AGORA 1.03 Methanomassiliicoccus luminyensis B10: Purine synthesis
Organism: Methanomassiliicoccus luminyensis B10
11 reactions and 14 genes.

reaction | equation | compartment | EC | gene rule | PMID
adenylsuccinate lyase | N6-(1,2-Dicarboxyethyl)-AMP <=> AMP + Fumarate | cytosol | 4.3.2.2 | g.223963.CDS.829 or g.223963.CDS.829 | -
adenylosuccinate lyase | (S)-2-[5-Amino-1-(5-phospho-D-ribosyl)imidazole-4-carboxamido]succinate <=> 5-Amino-1-(5-Phospho-D-ribosyl)imidazole-4-carboxamide + Fumarate | cytosol | 4.3.2.2 | g.223963.CDS.829 or g.223963.CDS.829 | -
Phosphoribosylaminoimidazolecarboxamide Formyltransferase | 10-Formyltetrahydrofolate + 5-Amino-1-(5-Phospho-D-ribosyl)imidazole-4-carboxamide <=> 5-Formamido-1-(5-phospho-D-ribosyl)imidazole-4-carboxamide + 5,6,7,8-Tetrahydrofolate | cytosol | 2.1.2.3 | g.223963.CDS.588 and g.223963.CDS.588 | -
IMP Cyclohydrolase | Water + IMP <=> 5-Formamido-1-(5-phospho-D-ribosyl)imidazole-4-carboxamide | cytosol | 2.1.2.3, 3.5.4.10 | (g.223963.CDS.588 and g.223963.CDS.588) or g.223963.CDS.1702 | -
Glutamine Phosphoribosyldiphosphate Amidotransferase | L-glutamine + Water + 5-Phospho-alpha-D-ribose 1-diphosphate => L-glutamate(1-) + Diphosphate + 5-Phospho-beta-D-ribosylamine | cytosol | 2.4.2.14 | g.223963.CDS.1477 or (g.223963.CDS.433 or g.223963.CDS.1098) | -
phosphoribosylglycinamide synthetase | ATP + Glycine + 5-Phospho-beta-D-ribosylamine => ADP + N1-(5-Phospho-D-ribosyl)glycinamide + proton + hydrogenphosphate | cytosol | - | g.223963.CDS.2371 | -
phosphoribosylglycinamide formyltransferase, irreversible | 10-Formyltetrahydrofolate + N1-(5-Phospho-D-ribosyl)glycinamide => N2-Formyl-N1-(5-phospho-D-ribosyl)glycinamide + proton + 5,6,7,8-Tetrahydrofolate | cytosol | - | g.223963.CDS.1342 or g.223963.CDS.1342 | -
Phosphoribosylformylglycinamidine Synthase | ATP + N2-Formyl-N1-(5-phospho-D-ribosyl)glycinamide + L-glutamine + Water => ADP + 2-(Formamido)-N1-(5-phospho-D-ribosyl)acetamidine + L-glutamate(1-) + proton + hydrogenphosphate | cytosol | 6.3.5.3 | g.223963.CDS.2138 and g.223963.CDS.2288 and g.223963.CDS.2197 | -
phosphoribosylaminoimidazole synthase | ATP + 2-(Formamido)-N1-(5-phospho-D-ribosyl)acetamidine => ADP + 5-amino-1-(5-phospho-D-ribosyl)imidazole + 2 proton + hydrogenphosphate | cytosol | 6.3.3.1 | g.223963.CDS.2391 or g.223963.CDS.2391 | -
Phosphoribosylaminoimidazole carboxylase | 5-amino-1-(5-phospho-D-ribosyl)imidazole + ATP + Bicarbonate => 5-amino-1-(5-phospho-D-ribosyl)imidazole-4-carboxylate + ADP + proton + hydrogenphosphate | cytosol | - | unknown gene and g.223963.CDS.2215 | -
phosphoribosylaminoimidazolesuccinocarboxamide synthase | 5-amino-1-(5-phospho-D-ribosyl)imidazole-4-carboxylate + L-aspartate(1-) + ATP => (S)-2-[5-Amino-1-(5-phospho-D-ribosyl)imidazole-4-carboxamido]succinate + ADP + proton + hydrogenphosphate | cytosol | 6.3.2.6 | g.223963.CDS.6 or g.223963.CDS.2391 | -

Genes: g.223963.CDS.829, g.223963.CDS.588, g.223963.CDS.2215, g.223963.CDS.1342, g.223963.CDS.1477, g.223963.CDS.433, g.223963.CDS.1098, g.223963.CDS.1702, g.223963.CDS.2371, g.223963.CDS.2391, g.223963.CDS.6, g.223963.CDS.2138, g.223963.CDS.2288, g.223963.CDS.2197